1496.5998.PATRIC.KEGGprot.bhi (csbl/cdifficile_diet_interactions): Terpenoid backbone biosynthesis
Organism: an organism or community that the file does not name
14 reactions and 14 genes.
The model file names no subsystems; reactions are grouped by the subsystem or pathway that their identifiers have in BiGG, VMH, KEGG or MetaCyc, so a group may be only a fragment of its pathway.
Gene identifiers with a prefix, such as cdf:CD630_35660, appear to be sequence matches in KEGG and can belong to other species.

1. Cdp-Me Kinase, EC 2.7.1.148
   4--cytidine5-diphospho-2-C-methyl-D-erythritol + ATP <-> 2-phospho-4--cytidine5-diphospho-2-C-methyl-D-erythritol + ADP + H+  (cytosol)
   Genes: cdf:CD630_35660

2. 2-C-methyl-D-erythritol 2,4-cyclodiphosphate synthase, EC 4.6.1.12
   2-C-methyl-D-erythritol2-4-cyclodiphosphate + CMP -> 2-phospho-4--cytidine5-diphospho-2-C-methyl-D-erythritol  (cytosol)
   Genes: cdf:CD630_00480

3. (E)-4-hydroxy-3-methylbut-2-en-1-yl-diphosphate:oxidized ferredoxin, EC 1.17.7.1
   2 H+ + 2-C-methyl-D-erythritol2-4-cyclodiphosphate + 2 Reducedferredoxin <-> 1-Hydroxy-2-methyl-2-butenyl 4-diphosphate + H2O + 2 Oxidizedferredoxin  (cytosol)
   Genes: cdf:CD630_21280

4. (E)-4-hydroxy-3-methylbut-2-en-1-yl diphosphate reductase, EC 1.17.1.2
   NADH + H+ + 1-Hydroxy-2-methyl-2-butenyl 4-diphosphate -> H2O + NAD + DMAPP  (cytosol)
   Genes: cdf:CD630_18180 or sth:STH1670 or tfr:BR63_04245

5. Isopentenylpyrophosphate Isomerase, EC 5.3.3.2
   Isopentenyldiphosphate <-> DMAPP  (cytosol)
   Genes: mcol:MCOLE_v1c04920

6. (2E,6E)-farnesyl diphosphate synthetase, EC 2.5.1.1
   Isopentenyldiphosphate + DMAPP -> PPi + H+ + Geranyldiphosphate  (cytosol)
   Genes: cdf:CD630_12050

7. (2E,6E)-farnesyl diphosphate synthase, EC 2.5.1.10
   Geranyldiphosphate + Isopentenyldiphosphate -> PPi + H+ + Farnesyldiphosphate  (cytosol)
   Genes: cdf:CD630_12050

8. Heppp Synthase, EC 2.5.1.30
   Farnesyldiphosphate + 4 Isopentenyldiphosphate -> all-trans-Heptaprenyl diphosphate + 4 PPi + 4 H+  (cytosol)
   Genes: sth:STH903 or cdf:CD630_32720

9. Trans,Trans-Farnesyl-Diphosphate:Isopentenyl-Diphosphate Farnesyltranstransferase, EC 2.5.1.29
   Isopentenyldiphosphate + Farnesyldiphosphate -> Geranylgeranyl diphosphate + PPi + H+  (cytosol)
   Genes: cdf:CD630_12050

10. (E)-4-hydroxy-3-methylbut-2-en-1-yl diphosphate reductase, EC 1.17.1.2
   NADPH + H+ + 1-Hydroxy-2-methyl-2-butenyl 4-diphosphate -> H2O + NADP + Isopentenyldiphosphate  (cytosol)
   Genes: cdf:CD630_18180 or sth:STH1670 or tfr:BR63_04245

11. Di-Trans,Poly-Cis-Decaprenyl-Diphosphate:Isopentenyl-Diphosphate, EC 2.5.1.31
   7 Isopentenyldiphosphate + trans,trans,cis-Geranylgeranyl diphosphate -> Bactoprenyl diphosphate + 7 PPi + 7 H+  (cytosol)
   Genes: cdf:CD630_27620 or cdf:CD630_21360

12. Isopentenyl Phosphate Kinase, EC 2.7.4.-, 2.7.4.26
   Isopentenyl phosphate + ATP + H+ <-> ADP + Isopentenyldiphosphate  (cytosol)

13. 1-Deoxy-D-xylulose-5-phosphate isomeroreductase, EC 1.1.1.267
   2-C-methyl-D-erythritol4-phosphate + NADP <-> 1-deoxy-D-xylulose5-phosphate + NADPH + H+  (cytosol)
   Genes: psim:KR76_10670 or cdf:CD630_21300

14. (R)-Mevalonate:NADP+ oxidoreductase (CoA acylating), EC 1.1.1.34
   Mevalonic acid + 2 NADP + CoA <-> 2 NADPH + 2 H+ + HMG-CoA  (cytosol)

Genes: cdf:CD630_35660, cdf:CD630_00480, cdf:CD630_21280, cdf:CD630_27620, cdf:CD630_21360, sth:STH903, cdf:CD630_32720, psim:KR76_10670, cdf:CD630_21300, mcol:MCOLE_v1c04920, cdf:CD630_18180, sth:STH1670, tfr:BR63_04245, cdf:CD630_12050